One subsystem of Klebsiella_pneumoniae_subsp._pneumoniae_HS11286_Metacyc (JunGeng/Microbiota-D3), a genome-scale metabolic model of Klebsiella pneumoniae subsp. pneumoniae HS11286: 4 reactions and 4 genes.

1. hydroxyethylthiazole kinase, EC 2.7.1.50
   ATP + 5-(2-hydroxyethyl)-4-methylthiazole => ADP + H+ + 4-methyl-5-(2-phosphooxyethyl)thiazole  (system)
   Genes: KPHS_36110

2. TMP diphosphorylase;thiamine-phosphate diphosphorylase;thiamine monophosphate pyrophosphorylase;thiamine phosphate synthase, EC 2.5.1.3
   4-amino-2-methyl-5-(diphosphooxymethyl)pyrimidine + H+ + 4-methyl-5-(2-phosphooxyethyl)thiazole => diphosphate + thiamine phosphate  (system)
   Genes: KPHS_02120

3. HMP kinase;4-amino-2-methyl-5-hydroxymethylpyrimidine kinase;hydroxymethylpyrimidine (HMP) kinase, EC 2.7.1.49
   ATP + 4-amino-2-methyl-5-pyrimidinemethanol => ADP + 4-amino-2-methyl-5-(phosphooxymethyl)pyrimidine + H+  (system)
   Genes: KPHS_36100 or KPHS_38340

4. 4-amino-2-methyl-5-phosphomethylpyrimidine kinase;HMP-P kinase;4-amino-2-methyl-5-hydroxymethylpyrimidine phosphate kinase;hydroxymethylpyrimidine phosphate (HMP-P) kinase, EC 2.7.4.7
   4-amino-2-methyl-5-(phosphooxymethyl)pyrimidine + ATP => ADP + 4-amino-2-methyl-5-(diphosphooxymethyl)pyrimidine  (system)
   Genes: KPHS_36100

Genes: KPHS_36100, KPHS_36110, KPHS_02120, KPHS_38340

Subsystem: thiamine formation from pyrithiamine and oxythiamine (yeast)